AGORA2 Helicobacter pylori R046Wa: Phenylpropanoid biosynthesis
Organism: Helicobacter pylori R046Wa
4 reactions and 2 genes.
Reactions are grouped by the subsystem they have in other AGORA2 strains.

- Coniferaldehyde + Water + Nicotinamide adenine dinucleotide phosphate <=> Ferulate + 2 proton + Nicotinamide adenine dinucleotide phosphate - reduced in the cytoplasm. Coniferyl aldehyde:NADP oxidoreductase, encoded by WP_000418375.1 or OUO_RS03290.
- Coniferaldehyde + Water + Nicotinamide adenine dinucleotide <=> Ferulate + 2 proton + Nicotinamide adenine dinucleotide - reduced in the cytoplasm. Coniferyl aldehyde:NAD oxidoreductase, encoded by OUO_RS03290 or WP_000418375.1.
- Water + Nicotinamide adenine dinucleotide phosphate + Sinapaldehyde <=> 2 proton + Nicotinamide adenine dinucleotide phosphate - reduced + Sinapate in the cytoplasm. sinapoyl aldehyde:NADP oxidoreductase, encoded by WP_000418375.1 or OUO_RS03290.
- Water + Nicotinamide adenine dinucleotide + Sinapaldehyde <=> 2 proton + Nicotinamide adenine dinucleotide - reduced + Sinapate in the cytoplasm. sinapoyl aldehyde:NAD oxidoreductase, encoded by WP_000418375.1 or OUO_RS03290.